Nitrogen metabolism - Helicobacter pylori oki673
KEGG pathway hpyg00910
Organism: Helicobacter pylori oki673 (Prokaryotes > Bacteria > Campylobacterota > Helicobacter)
Derived from the reference map by orthology, which does not show that the pathway is active here.
Only part of this genome's gene assignments is listed here.
Class: Metabolism > Energy metabolism

Reactions:
  Ammonia => L-Glutamine. ATP + L-Glutamate + Ammonia <=> ADP + Orthophosphate + L-Glutamine (R00253, EC 6.3.1.2). Catalysed by glutamine synthetase: glnA (HPOKI673_02755).
  L-Glutamate <=> Ammonia. L-Glutamate + NADP+ + H2O <=> 2-Oxoglutarate + Ammonia + NADPH + H+ (R00248, EC 1.4.1.4). Catalysed by glutamate dehydrogenase (NADP+): HPOKI673_05325.
  CO2 => HCO3-. HCO3- + H+ <=> CO2 + H2O (R10092, EC 4.2.1.1). Catalysed by carbonic anhydrase: HPOKI673_08035; carbonic anhydrase: HPOKI673_05930.
  2-Nitropropane => Nitrite. Ethylnitronate + Oxygen + Reduced FMN <=> Acetaldehyde + Nitrite + FMN + H2O (R00025, EC 1.13.12.16). Catalysed by nitronate monooxygenase: HPOKI673_03915.
  Formamide => Ammonia + Formate. Formamide + H2O <=> Formate + Ammonia (R00524, EC 3.5.1.49). Catalysed by formamidase: amiF (HPOKI673_06215).
